AGORA 1.03 Fusobacterium nucleatum subsp. nucleatum ATCC 25586: Lysine metabolism
Organism: Fusobacterium nucleatum subsp. nucleatum ATCC 25586
17 reactions and 6 genes.

reaction | equation | compartment | EC | gene rule | PMID
3ABUTCOAL: 3-aminobutyryl-CoA ammonia-lyase | L-3-Aminobutyryl-CoA + H+ → crotonoyl-CoA(4-) + Ammonium | cytosol | - | g.191.peg.177 | -
DAPDA: N-acetyl-L,L-diaminopimelate deacetylase | H2O + N6-Acetyl-LL-2,6-diaminoheptanedioate ⇌ LL-2,6-Diaminoheptanedioate + acetate | cytosol | 3.5.1.47 | g.191.peg.709 | -
26DAPLLAT: L,L-diaminopimelate aminotransferase | LL-2,6-Diaminoheptanedioate + 2-Oxoglutarate ⇌ L-glutamate(1-) + H2O + H+ + 2,3,4,5-Tetrahydrodipicolinate | cytosol | - | - | -
APTNAT: 5-aminopentanoate:2-oxoglutarate aminotransferase | 5-Aminopentanoate + 2-Oxoglutarate ⇌ L-glutamate(1-) + 5-Oxopentanoate | cytosol | 2.6.1.48 | - | -
OXPTNDH: glutarate-semialdehyde:NAD+ oxidoreductase | H2O + NAD+ + 5-Oxopentanoate ⇌ Glutarate + 2 H+ + NADH | cytosol | 1.2.1.20 | - | -
GLCOAS: glutaryl-CoA synthetase | ATP + CoA + Glutarate → ADP + glutaryl-CoA(5-) + phosphate | cytosol | 6.2.1.6 | - | -
L2A6OD2s: 2,3,4,5-Tetrahydrodipicolinate conversion to L-2-Amino-6-oxopimelate (spontaneous) | H2O + H+ + 2,3,4,5-Tetrahydrodipicolinate → L-2-Amino-6-oxopimelate | cytosol | - | - | -
L2A6ODs: L-2-Amino-6-oxopimelate conversion to 2,3,4,5-Tetrahydrodipicolinate (spontaneous) | L-2-Amino-6-oxopimelate → H2O + H+ + 2,3,4,5-Tetrahydrodipicolinate | cytosol | - | unknown gene | -
DAPE: diaminopimelate epimerase | LL-2,6-Diaminoheptanedioate ⇌ meso-2,6-Diaminoheptanedioate | cytosol | 5.1.1.7 | - | -
DHDPS: dihydrodipicolinate synthase | L-Aspartate 4-semialdehyde + pyruvate → 2,3-Dihydrodipicolinate + 2 H2O + H+ | cytosol | - | - | -
DHDPRy: dihydrodipicolinate reductase (NADPH) | 2,3-Dihydrodipicolinate + H+ + NADPH → NADP+ + 2,3,4,5-Tetrahydrodipicolinate | cytosol | 1.3.1.26 | - | -
LYSAM: Lysine 2,3-aminomutase (EC 5.4.3.2) | L-lysinium(1+) ⇌ (3S)-3,6-Diaminohexanoate | cytosol | 5.4.3.2 | g.191.peg.1450 | -
36DAHXI: (3S)-3,6-Diaminohexanoate 5,6-aminomutase | (3S)-3,6-Diaminohexanoate ⇌ (3S,5S)-3,5-Diaminocaproate | cytosol | - | ((g.191.peg.1908)) or ((g.191.peg.1069)) | -
35DACAPDH: L-3,5-diaminohexanoate dehydrogenase | (3S,5S)-3,5-Diaminocaproate + H2O + NAD+ ⇌ 3-keto-5-aminohexanoate + 2 H+ + NADH + Ammonium | cytosol | - | - | -
LYSDC: lysine decarboxylase | H+ + L-lysinium(1+) → 1,5-Diaminopentane + CO2 | cytosol | 4.1.1.18 | g.191.peg.728 | -
DAPAT: Cadaverine aminotranferase | 1,5-Diaminopentane + 2-Oxoglutarate → L-glutamate(1-) + H2O + H+ + Piperideine | cytosol | - | - | -
PPRDNDH: Piperideine dehydrogenase | 2 H2O + NAD+ + Piperideine → 5-Aminopentanoate + H+ + NADH | cytosol | 1.5.1 | - | -